One subsystem of AGORA2 Escherichia coli DEC15C, a genome-scale metabolic model of Escherichia coli DEC15C, version 2.01: 34 reactions and 41 genes.

1. 3-hydroxycinnamate hydroxylase, EC 1.14.13.-
   3-hydroxycinnamic acid + proton + Nicotinamide adenine dinucleotide - reduced + O2 => 2,3-dihydroxicinnamic acid + Water + Nicotinamide adenine dinucleotide  (cytosol)
   Genes: BE64_RS22735

2. 2,3-dihydroxycinnamate 1,2-dioxygenase, EC 1.13.11.16
   2,3-dihydroxicinnamic acid + O2 => proton + 2-hydroxy-6-ketononatrienedioate  (cytosol)
   Genes: BE64_RS22730

3. 2-hydroxy-6-ketononotrienedioate hydrolase, EC 3.7.1.14
   Water + 2-hydroxy-6-ketononatrienedioate => Fumarate + proton + 2-Oxopent-4-enoate  (cytosol)
   Genes: BE64_RS22725

4. 2-oxopent-4-enoate hydratase, EC 4.2.1.80
   Water + 2-Oxopent-4-enoate => 4-Hydroxy-2-oxopentanoate  (cytosol)
   Genes: WP_000160724.1 or BE64_RS22720

5. 4-hydroxy-2-oxopentanoate aldolase, EC 4.1.3.39
   4-Hydroxy-2-oxopentanoate => Acetaldehyde + Pyruvate  (cytosol)
   Genes: (WP_001013499.1 or BE64_RS22710) or (WP_001013499.1 or BE64_RS22710)

6. 3-(3-hydroxy-phenyl)propionate hydroxylase, EC 1.14.13.-
   3-(3-hydroxy-phenyl)propionate + proton + Nicotinamide adenine dinucleotide - reduced + O2 => 3-(2,3-Dihydroxyphenyl)propanoate + Water + Nicotinamide adenine dinucleotide  (cytosol)
   Genes: BE64_RS22735

7. 2,3-dihydroxypheylpropionate 1,2-dioxygenase, EC 1.13.11.16
   3-(2,3-Dihydroxyphenyl)propanoate + O2 => proton + 2-Hydroxy-6-oxonona-2,4-diene-1,9-dioate  (cytosol)
   Genes: BE64_RS22730

8. 2-hydroxy-6-ketonona-2,4-dienedioic acid hydrolase, EC 3.7.1.-
   Water + 2-Hydroxy-6-oxonona-2,4-diene-1,9-dioate => proton + 2-Oxopent-4-enoate + Succinate  (cytosol)
   Genes: BE64_RS22725

9. Cinnamate dioxygenase, EC 1.14.12.19, 1.14.12.-
   trans-Cinnamate + proton + Nicotinamide adenine dinucleotide - reduced + O2 => cis-3-(3-carboxyethenyl)-3,5-cyclohexadiene-1,2-diol + Nicotinamide adenine dinucleotide  (cytosol)
   Genes: BE64_RS10635 or BE64_RS10630

10. 2,3-dihydroxycinnamate dehydrogenase, EC 1.3.1.87
   cis-3-(3-carboxyethenyl)-3,5-cyclohexadiene-1,2-diol + Nicotinamide adenine dinucleotide => 2,3-dihydroxicinnamic acid + proton + Nicotinamide adenine dinucleotide - reduced  (cytosol)
   Genes: BE64_RS10620

11. 3-deoxy-D-arabino-heptulosonate 7-phosphate synthetase, EC 4.1.2.15
   D-Erythrose 4-phosphate + Water + Phosphoenolpyruvate => 2-Dehydro-3-deoxy-D-arabino-heptonate 7-phosphate + hydrogenphosphate  (cytosol)
   Genes: unknown genes and (BE64_RS20900 or BE64_RS15075 or BE64_RS10120)

12. 3-dehydroquinate synthase, EC 4.2.3.4
   2-Dehydro-3-deoxy-D-arabino-heptonate 7-phosphate => 3-Dehydroquinate + hydrogenphosphate  (cytosol)
   Genes: WP_000439850.1 or BE64_RS06410

13. 3-dehydroquinate dehydratase, irreversible, EC 4.2.1.10
   3-Dehydroquinate => 3-Dehydroshikimate + Water  (cytosol)
   Genes: BE64_RS15140

14. shikimate dehydrogenase, EC 1.1.1.25
   3-Dehydroshikimate + proton + Nicotinamide adenine dinucleotide phosphate - reduced <=> Nicotinamide adenine dinucleotide phosphate + Shikimate  (cytosol)
   Genes: BE64_RS06860 or BE64_RS15145 or WP_000451211.1 or WP_000383497.1

15. shikimate:NAD+ 3-oxidoreductase
   Nicotinamide adenine dinucleotide + Shikimate <=> 3-Dehydroshikimate + proton + Nicotinamide adenine dinucleotide - reduced  (cytosol)
   Genes: WP_000383497.1

16. shikimate kinase, EC 2.7.1.71
   ATP + Shikimate => ADP + proton + Shikimate 5-phosphate  (cytosol)
   Genes: 868208.3.3766_1.peg

17. 3-phosphoshikimate 1-carboxyvinyltransferase, EC 2.5.1.19
   Phosphoenolpyruvate + Shikimate 5-phosphate <=> 5-O-(1-Carboxyvinyl)-3-phosphoshikimate + hydrogenphosphate  (cytosol)
   Genes: 868208.3.766_6.peg

18. chorismate synthase, EC 4.2.3.5
   5-O-(1-Carboxyvinyl)-3-phosphoshikimate => chorismate + hydrogenphosphate  (cytosol)
   Genes: 868208.3.2664_9.peg

19. chorismate mutase, EC 5.4.99.5
   chorismate => Prephenate  (cytosol)
   Genes: 868208.3.284_10.peg or 868208.3.2969_10_13.peg or 868208.3.2970_10_23.peg

20. L-arogenate aminotransferase
   L-Arogenate + 2-Oxoglutarate <=> L-glutamate + Prephenate  (cytosol)
   Genes: BE64_RS07890 or WP_001297164.1

21. Phenylalanine Transaminase, EC 2.6.1.1, 2.6.1.42, 2.6.1.5, 2.6.1.57, 2.6.1.58, 2.6.1.9
   2-Oxoglutarate + L-phenylalanine <=> L-glutamate + keto-phenylpyruvate  (cytosol)
   Genes: 868208.3.1529_21.peg or 868208.3.2370_20.peg or 868208.3.4617_16.peg or 868208.3.4929_21.peg or 868208.3.786_21.peg or 868208.3.961_21.peg

22. Phenylpyruvate:Oxygen Oxidoreductase (Hydroxylating, Decarboxylating), EC 1.13.11.27
   O2 + keto-phenylpyruvate => 2-Hydroxyphenylacetate + Carbon dioxide  (cytosol)
   Genes: BE64_RS01700 or BE64_RS01700

23. L-arogenate:2-oxoglutarate aminotransferase, EC 2.6.1.57
   L-Arogenate + Oxaloacetate <=> L-aspartate + Prephenate  (cytosol)
   Genes: 868208.3.1529_21.peg or 868208.3.2370_20.peg or 868208.3.4617_16.peg or 868208.3.4929_21.peg or 868208.3.786_21.peg or 868208.3.961_21.peg

24. prephenate dehydratase, EC 4.2.1.51
   proton + Prephenate => Carbon dioxide + Water + keto-phenylpyruvate  (cytosol)
   Genes: 868208.3.2969_10_13.peg

25. L-quinate:NADP+ 3-oxidoreductase
   Nicotinamide adenine dinucleotide phosphate + Quinate <=> 3-Dehydroquinate + proton + Nicotinamide adenine dinucleotide phosphate - reduced  (cytosol)
   Genes: WP_000383497.1

26. Quinate:NAD+ 5-oxidoreductase
   Nicotinamide adenine dinucleotide + Quinate <=> 3-Dehydroquinate + proton + Nicotinamide adenine dinucleotide - reduced  (cytosol)
   Genes: WP_000383497.1

27. Melilotate 3-monooxygenase, EC 1.14.13.4
   proton + Melilotate + Nicotinamide adenine dinucleotide - reduced + O2 => 3-(2,3-Dihydroxyphenyl)propanoate + Water + Nicotinamide adenine dinucleotide  (cytosol)
   Genes: BE64_RS22735

28. L-Phenylalanine Carboxy-Lyase, EC 4.1.1.28, 4.1.1.53
   proton + L-phenylalanine => Carbon dioxide + 2-phenylethanamine  (cytosol)
   Genes: BE64_RS03015 or WP_001005579.1

29. Phenylpropanoate Dioxygenase, EC 1.14.12.19
   proton + Nicotinamide adenine dinucleotide - reduced + O2 + Phenylpropanoate => cis-3-(3-carboxyethyl)-3,5-cyclohexadiene-1,2-diol + Nicotinamide adenine dinucleotide  (cytosol)
   Genes: BE64_RS10635 or BE64_RS10630 or (BE64_RS10615 and BE64_RS10625)

30. 2,3-dihydroxyphenylpropionate dehydrogenase, EC 1.3.1.87
   cis-3-(3-carboxyethyl)-3,5-cyclohexadiene-1,2-diol + Nicotinamide adenine dinucleotide => 3-(2,3-Dihydroxyphenyl)propanoate + proton + Nicotinamide adenine dinucleotide - reduced  (cytosol)
   Genes: BE64_RS10620

31. Phenylacetaldehyde:NAD+ Oxidoreductase Phenylalanine Metabolism Styrene Degradation, EC 1.2.1.5
   Water + Nicotinamide adenine dinucleotide + phenylacetaldehyde => 2 proton + Nicotinamide adenine dinucleotide - reduced + phenylacetate  (cytosol)
   Genes: BE64_RS16925

32. Phenylacetate Coenzyme A Ligase, EC 6.2.1.30
   ATP + Coenzyme A + phenylacetate => AMP + phenylacetyl-CoA(4-) + Diphosphate  (cytosol)
   Genes: BE64_RS16860

33. predicted multicomponent oxygenase/reductase subunit for phenylacetic acid degradation, EC 1.14.13.149
   Water + O2 + phenylacetyl-CoA(4-) => cis-dihydrodiol derivative of phenylacetyl-CoA  (cytosol)

34. Beta-ketoadipyl-CoA thiolase, EC 2.3.1.16
   Coenzyme A + cis-dihydrodiol derivative of phenylacetyl-CoA + Water => Acetyl-CoA + 3-hydroxyadipyl-CoA  (cytosol)

Subsystem: Phenylalanine metabolism